One subsystem of Path2Models BMID000000140617, a genome-scale metabolic model of Mycoplasma bovis (strain Hubei-1): 46 reactions and 36 genes.
The model assigns no subsystems; reactions are grouped by the KEGG pathway of their KEGG reaction, so a group may be only a fragment of its pathway. Arrows are two-way because the pipeline did not curate directions.

reaction | equation | compartment | EC | gene rule | PMID
ATP:pyruvate 2-O-phosphotransferase | pyruvate + ATP ⇌ H(+) + ADP + phosphoenolpyruvate | intracellular | 2.7.1.40 | MMB_0147 or MetaCyc_GHJX_152_MONOMER | -
GTP:pyruvate 2-O-phosphotransferase | H(+) + pyruvate + GTP ⇌ H(+) + GDP(2-) + phosphoenolpyruvate | intracellular | 2.7.1.40 | MMB_0147 | -
ATP:GMP phosphotransferase | H(+) + GMP(3-) + ATP ⇌ GDP(2-) + ADP | intracellular | 2.7.4.8 | MMB_0216 or MetaCyc_GHJX_223_MONOMER | -
ATP:GDP phosphotransferase | H(+) + GTP + ADP ⇌ ATP + GDP(2-) | intracellular | 2.7.4.6, 2.7.4.8 | MMB_0147 | -
IMP:L-aspartate ligase (GDP-forming) | H(+) + IMP(2-) + L-aspartate(1-) + GTP ⇌ 2 H(+) + GDP(2-) + N(6)-(1,2-dicarboxylatoethyl)-AMP(4-) + phosphate | intracellular | 6.3.4.4 | - | -
N6-(1,2-dicarboxyethyl)AMP AMP-lyase (fumarate-forming) | AMP + fumarate(2-) ⇌ N(6)-(1,2-dicarboxylatoethyl)-AMP(4-) | intracellular | 4.3.2.2 | - | -
GTP phosphohydrolase | H(+) + H2O + GTP ⇌ H(+) + GDP(2-) + phosphate | intracellular | 3.6.1.15, 3.6.1.3, 3.6.1.5, 3.6.5.-, 3.6.5.1, 3.6.5.2, 3.6.5.3, 3.6.5.4, 3.6.5.5, 3.6.5.6, 3.6.5.n1 | MetaCyc_GHJX_150_MONOMER or MetaCyc_GHJX_226_MONOMER or MetaCyc_GHJX_573_MONOMER | -
dGTP:pyruvate 2-O-phosphotransferase | pyruvate + dGTP(3-) ⇌ H(+) + dGDP + phosphoenolpyruvate | intracellular | 2.7.1.40 | MMB_0147 | -
ATP:dGMP phosphotransferase | dGDP + ADP ⇌ ATP + dGMP(2-) | intracellular | 2.7.4.12, 2.7.4.8 | MMB_0216 | -
ATP:deoxyguanosine 5'-phosphotransferase | H(+) + dGMP(2-) + ADP ⇌ ATP + 2'-deoxyguanosine | intracellular | 2.7.1.113, 2.7.1.74 | MetaCyc_GHJX_23_MONOMER or MetaCyc_GHJX_24_MONOMER | -
Deoxyguanosine:orthophosphate ribosyltransferase | guanine + 2-deoxy-alpha-D-ribose 1-phosphate(2-) ⇌ 2'-deoxyguanosine + phosphate | intracellular | 2.4.2.1, 2.4.2.4 | MMB_0346 or MMB_0550 or MetaCyc_GHJX_367_MONOMER or MetaCyc_GHJX_575_MONOMER | -
ATP:dGDP phosphotransferase | H(+) + ATP + dGDP ⇌ dGTP(3-) + ADP | intracellular | 2.7.4.6 | MMB_0147 | -
Deoxyguanosine 5'-triphosphate:DNA deoxynucleotidyltransferase (DNA-directed) | diphosphate(3-) + DNA ⇌ dGTP(3-) + DNA | intracellular | 2.7.7.7 | MMB_0002 or MMB_0066 or MMB_0169 or MMB_0170 or MMB_0489 or MMB_0736 or MMB_0740 | -
Deoxyadenosine 5'-triphosphate:DNA deoxynucleotidyltransferase (DNA-directed) | diphosphate(3-) + DNA ⇌ dATP + DNA | intracellular | 2.7.7.7 | MMB_0002 or MMB_0066 or MMB_0169 or MMB_0170 or MMB_0489 or MMB_0736 or MMB_0740 | -
dATP:pyruvate 2-O-phosphotransferase | pyruvate + dATP ⇌ H(+) + dADP + phosphoenolpyruvate | intracellular | 2.7.1.40 | MMB_0147 | -
ATP:dAMP phosphotransferase | dADP + ADP ⇌ ATP + dAMP | intracellular | 2.7.4.11, 2.7.4.3 | MMB_0564 | -
ATP:dADP phosphotransferase | ATP + dADP ⇌ dATP + ADP | intracellular | 2.7.4.6 | MMB_0147 | -
2'-Deoxyadenosine 5'-diphosphate:oxidized-thioredoxin 2'-oxidoreductase | thioredoxin + ADP ⇌ thioredoxin disulfide + H2O + dADP | intracellular | 1.17.4.1 | - | -
ATP:D-ribose-5-phosphate diphosphotransferase | H(+) + AMP + 5-phosphoribosyl diphosphate ⇌ ATP + D-ribose 5-phosphate | intracellular | 2.7.6.1 | MMB_0192 or MetaCyc_GHJX_199_MONOMER | -
D-Ribose 1,5-phosphomutase | alpha-D-ribose 1-phosphate(2-) ⇌ D-ribose 5-phosphate | intracellular | 5.4.2.2, 5.4.2.7 | MMB_0483 or MMB_0500 or MetaCyc_GHJX_506_MONOMER | -
5'-Inosinate phosphoribohydrolase | hypoxanthine + D-ribose 5-phosphate ⇌ IMP(2-) + H2O | intracellular | 3.2.2.12 | MMB_0380 | -
IMP:diphosphate phospho-D-ribosyltransferase | hypoxanthine + 5-phosphoribosyl diphosphate ⇌ diphosphate(3-) + IMP(2-) | intracellular | 2.4.2.8 | MMB_0380 or MetaCyc_GHJX_401_MONOMER | -
Inosine 5'-monophosphate phosphohydrolase | inosine + phosphate ⇌ IMP(2-) + H2O | intracellular | 3.1.3.1, 3.1.3.31, 3.1.3.5 | MetaCyc_GHJX_662_MONOMER | -
IMP:NAD+ oxidoreductase | H(+) + NADH(2-) + 5'-xanthylate(2-) ⇌ IMP(2-) + H2O + NAD(+) | intracellular | 1.1.1.205 | - | -
ATP:polynucleotide adenylyltransferase | ATP + A 3'-phosphopolynucleotide ⇌ diphosphate(3-) + A 3'-phosphopolynucleotide | intracellular | 2.7.7.19, 2.7.7.48, 2.7.7.6 | MMB_0559 or MMB_0655 or MMB_0656 | -
GTP:RNA guanylyltransferase (DNA-directed) | A 3'-phosphopolynucleotide + GTP ⇌ diphosphate(3-) + A 3'-phosphopolynucleotide | intracellular | 2.7.7.48, 2.7.7.6 | MMB_0559 or MMB_0655 or MMB_0656 | -
AMP:diphosphate phospho-D-ribosyltransferase | adenine + 5-phosphoribosyl diphosphate ⇌ diphosphate(3-) + AMP | intracellular | 2.4.2.7, 2.4.2.8 | MMB_0749 or MetaCyc_GHJX_779_MONOMER | -
XMP:pyrophosphate phosphoribosyltransferase | 9H-xanthine + 5-phosphoribosyl diphosphate ⇌ diphosphate(3-) + 5'-xanthylate(2-) | intracellular | 2.4.2.22, 2.4.2.8 | MMB_0380 | -
GMP:diphosphate 5-phospho-alpha-D-ribosyltransferase | guanine + 5-phosphoribosyl diphosphate ⇌ diphosphate(3-) + GMP(3-) | intracellular | 2.4.2.22, 2.4.2.7, 2.4.2.8 | MMB_0380 or MMB_0749 or MetaCyc_GHJX_401_MONOMER | -
Guanosine 5'-monophosphate phosphohydrolase | guanosine + phosphate ⇌ GMP(3-) + H2O | intracellular | 3.1.3.1, 3.1.3.2, 3.1.3.25, 3.1.3.31, 3.1.3.5, 3.1.3.6, 3.6.1.11 | MetaCyc_GHJX_662_MONOMER | -
1-(5'-Phosphoribosyl)-5-amino-4-imidazolecarboxamide:pyrophosphate phosphoribosyltransferase | 5-phosphoribosyl diphosphate + 5-amino-4-imidazolecarboxyamide ⇌ diphosphate(3-) + 5-amino-1-(5-phospho-D-ribosyl)imidazole-4-carboxamide(2-) | intracellular | 2.4.2.7 | MMB_0749 | -
Xanthosine 5'-phosphate phosphohydrolase | H2O + 5'-xanthylate(2-) ⇌ xanthosine + phosphate | intracellular | 3.1.3.5 | MetaCyc_GHJX_662_MONOMER | -
Xanthosine:orthophosphate ribosyltransferase | 9H-xanthine + alpha-D-ribose 1-phosphate(2-) ⇌ xanthosine + phosphate | intracellular | 2.4.2.-, 2.4.2.1 | MMB_0346 or MMB_0550 or MetaCyc_GHJX_367_MONOMER or MetaCyc_GHJX_575_MONOMER | -
ATP:AMP phosphotransferase | AMP + ATP ⇌ 2 ADP | intracellular | 2.7.4.3 | MMB_0564 or MetaCyc_GHJX_589_MONOMER | -
Deoxyinosine:orthophosphate ribosyltransferase | hypoxanthine + 2-deoxy-alpha-D-ribose 1-phosphate(2-) ⇌ phosphate + 2'-deoxyinosine | intracellular | 2.4.2.1, 2.4.2.4 | MMB_0346 or MMB_0550 or MetaCyc_GHJX_367_MONOMER or MetaCyc_GHJX_575_MONOMER | -
Deoxyadenosine aminohydrolase | H(+) + H2O + 2'-deoxyadenosine ⇌ NH4(+) + 2'-deoxyinosine | intracellular | 3.5.4.17, 3.5.4.4 | - | -
Adenosine aminohydrolase | H(+) + H2O + adenosine ⇌ NH4(+) + inosine | intracellular | 3.5.4.4 | - | -
inosine:phosphate alpha-D-ribosyltransferase | hypoxanthine + alpha-D-ribose 1-phosphate(2-) ⇌ inosine + phosphate | intracellular | 2.4.2.1, 2.4.2.15, 2.4.2.44 | MMB_0346 or MMB_0550 or MetaCyc_GHJX_367_MONOMER or MetaCyc_GHJX_575_MONOMER | -
Adenosine:phosphate alpha-D-ribosyltransferase | adenosine + phosphate ⇌ adenine + alpha-D-ribose 1-phosphate(2-) | intracellular | 2.4.2.1, 2.4.2.28 | MMB_0346 or MMB_0550 or MetaCyc_GHJX_367_MONOMER or MetaCyc_GHJX_575_MONOMER | -
Deoxyadenosine:orthophosphate ribosyltransferase | adenine + 2-deoxy-alpha-D-ribose 1-phosphate(2-) ⇌ 2'-deoxyadenosine + phosphate | intracellular | 2.4.2.1, 2.4.2.4 | MMB_0346 or MMB_0550 or MetaCyc_GHJX_367_MONOMER or MetaCyc_GHJX_575_MONOMER | -
Adenosine ribohydrolase | H2O + adenosine ⇌ adenine + beta-D-ribose | intracellular | 3.2.2.1, 3.2.2.7, 3.2.2.8 | MMB_0346 or MMB_0550 | -
guanosine:phosphate alpha-D-ribosyltransferase | guanine + alpha-D-ribose 1-phosphate(2-) ⇌ guanosine + phosphate | intracellular | 2.4.2.1, 2.4.2.15 | MMB_0346 or MMB_0550 | -
ATP:ADP phosphatransferase | ATP + ADP ⇌ ATP + ADP | intracellular | 2.4.2.12, 2.7.4.6, 3.6.4.10 | MMB_0147 | -
ATP phosphohydrolase | H2O + ATP ⇌ H(+) + ADP + phosphate | intracellular | 3.6.3.6 | MetaCyc_GHJX_743_MONOMER | -
Adenosine 5'-monophosphate phosphohydrolase | adenosine + phosphate ⇌ AMP + H2O | intracellular | 3.1.3.1, 3.1.3.2, 3.1.3.31, 3.1.3.5, 3.1.3.6, 3.6.1.11, 3.6.1.5, 3.6.1.9 | MetaCyc_GHJX_662_MONOMER | -
10-Formyltetrahydrofolate:5'-phosphoribosylglycinamide formyltransferase | H(+) + N(2)-formyl-N(1)-(5-phospho-D-ribosyl)glycinamide(2-) + (6S)-5,6,7,8-tetrahydrofolate ⇌ 10-formyltetrahydrofolate(2-) + N(1)-(5-phospho-D-ribosyl)glycinamide(1-) | intracellular | 2.1.2.2 | - | -

Genes: MMB_0147, MetaCyc_GHJX_152_MONOMER, MMB_0192, MetaCyc_GHJX_199_MONOMER, MMB_0483, MMB_0500, MetaCyc_GHJX_506_MONOMER, MMB_0559, MMB_0655, MMB_0656, MMB_0002, MMB_0066, MMB_0169, MMB_0170, MMB_0489, MMB_0736, MMB_0740, MMB_0564, MetaCyc_GHJX_589_MONOMER, MMB_0749, MetaCyc_GHJX_779_MONOMER, MMB_0346, MMB_0550, MetaCyc_GHJX_367_MONOMER, MetaCyc_GHJX_575_MONOMER, MMB_0380, MetaCyc_GHJX_401_MONOMER, MMB_0216, MetaCyc_GHJX_223_MONOMER, MetaCyc_GHJX_743_MONOMER, MetaCyc_GHJX_662_MONOMER, MetaCyc_GHJX_150_MONOMER, MetaCyc_GHJX_226_MONOMER, MetaCyc_GHJX_573_MONOMER, MetaCyc_GHJX_23_MONOMER, MetaCyc_GHJX_24_MONOMER

Subsystem: Purine metabolism